Path2Models BMID000000141178: Sphingolipid metabolism
Organism: Lactobacillus acidophilus (strain ATCC 700396 / NCK56 / N2 / NCFM)
3 reactions and 4 genes.
The model assigns no subsystems; reactions are grouped by the KEGG pathway of their KEGG reaction, so a group may be only a fragment of its pathway. Arrows are two-way because the pipeline did not curate directions.

reaction | equation | compartment | EC | gene rule | PMID
Digalactosylceramide galactohydrolase | H2O + lactosyl-N-acylsphingosine ⇌ D-galactosyl-N-acylsphingosine + D-galactopyranose | intracellular | 3.2.1.22 | LBA1438 | -
R06099 | H2O + lactosyl-N-acylsphingosine ⇌ beta-D-glucosyl-(1<->1)-ceramide + D-galactopyranose | intracellular | 3.2.1.23 | LBA1462 or LBA1467 or LBA1468 | -
UDP-galactose:beta-D-glucosyl-(1<->1)-ceramide beta-1,4-galactosyltransferase | H(+) + UDP + lactosyl-N-acylsphingosine ⇌ beta-D-glucosyl-(1<->1)-ceramide + UDP-alpha-D-galactose | intracellular | 2.4.1.274, 2.4.1.275 | LBA1462 or LBA1467 or LBA1468 | -